m9-EX_fru_e:1.32Context_Model (extrevaro/e-merlin): Pyrimidine catabolism
Organism: Pseudomonas putida KT2440
5 reactions and 5 genes.
The model file names no subsystems; reactions are grouped by the subsystem or pathway that their identifiers have in BiGG, VMH, KEGG or MetaCyc, so a group may be only a fragment of its pathway.

1. Dihydropyrimidinase (5,6-dihydrouracil), EC 3.5.2.2
   5,6-dihydrouracil + H2O → N-Carbamoyl-beta-alanine + H+  (cytosol)
   Genes: PP_4036

2. B-ureidopropionase, EC 3.5.1.6
   N-Carbamoyl-beta-alanine + H2O + 2 H+ → Beta-Alanine + CO2 + Ammonium  (cytosol)
   Genes: PP_0614 or PP_4034

3. Dihydropyrimidinase (dihydrothymine), EC 3.5.2.2
   5,6-Dihydrothymine + H2O → 3-Ureidoisobutyrate + H+  (cytosol)
   Genes: PP_4036

4. Dihydrouracil dehydrogenase (NADP), EC 1.3.1.2
   5,6-dihydrouracil + Nicotinamide adenine dinucleotide phosphate ⇌ H+ + Nicotinamide adenine dinucleotide phosphate - reduced + Uracil  (cytosol)
   Genes: PP_4037 and PP_4038

5. Dihydrothymin dehydrogenase (NADP), EC 1.3.1.2
   5,6-Dihydrothymine + Nicotinamide adenine dinucleotide phosphate ⇌ H+ + Nicotinamide adenine dinucleotide phosphate - reduced + Thymine C5H6N2O2  (cytosol)
   Genes: PP_4037 and PP_4038